One subsystem of Lactobacillus salivarius strain AH43324 (Tjmoutinho/Lactobacillus), a genome-scale metabolic model of Ligilactobacillus salivarius: 3 reactions and 5 genes.
The model file names no subsystems; reactions are grouped by the subsystem or pathway that their identifiers have in BiGG, VMH, KEGG or MetaCyc, so a group may be only a fragment of its pathway.

1. (S)-3-Hydroxybutanoyl-CoA:NAD+ oxidoreductase, EC 1.1.1.211, 1.1.1.35
   NAD + (S)-3-Hydroxybutyryl-CoA <-> NADH + H+ + Acetoacetyl-CoA  (cytosol)
   Genes: 1624__SBML_DOTFSBML_DOT__peg_._2227 or 1624__SBML_DOTFSBML_DOT__peg_._2227

2. primary_alcohol:NAD+ oxidoreductase, EC 1.1.1.1, 1.1.1.71
   NAD + 1-Alcohol <-> NADH + H+ + RCHO  (cytosol)
   Genes: 1624__SBML_DOTFSBML_DOT__peg_._1389 or 1624__SBML_DOTFSBML_DOT__peg_._1713 or 1624__SBML_DOTFSBML_DOT__peg_._1933 or 1624__SBML_DOTFSBML_DOT__peg_._2040

3. Acetyl-CoA:acetyl-CoA C-acetyltransferase, EC 2.3.1.9
   2 Acetyl-CoA -> CoA + Acetoacetyl-CoA  (cytosol)

Genes: 1624__SBML_DOTFSBML_DOT__peg_._2227, 1624__SBML_DOTFSBML_DOT__peg_._1389, 1624__SBML_DOTFSBML_DOT__peg_._1713, 1624__SBML_DOTFSBML_DOT__peg_._1933, 1624__SBML_DOTFSBML_DOT__peg_._2040

Subsystem: Fatty Acid Degradation